Taurine and hypotaurine metabolism - Rickettsia rickettsii Hino
KEGG pathway rrn00430
Organism: Rickettsia rickettsii Hino (Prokaryotes > Bacteria > Alphaproteobacteria > Rickettsia)
Projected from a reference pathway through KEGG orthologs, so not all of it need apply to this organism.
Class: Metabolism > Metabolism of other amino acids

Reactions
* L-Glutamate => 2-Oxoglutarate. L-Glutamate + NAD+ + H2O <=> 2-Oxoglutarate + Ammonia + NADH + H+ (R00243, EC 1.4.1.2). Catalysed by glutamate dehydrogenase: RPJ_06455.
